2015_09_22 (marichards/methanococcus): Archaellin Synthesis
Organism: an organism or community that the file does not name
13 reactions and 14 genes.

- H2O + 2 NAD + UDP-N-acetylglucosamine <=> 3 H+ + 2 NADH + UDP-N-acetyl-D-glucosaminouronate in the cytosol. UDP-N-acetyl-D-glucosamine:NAD+ 6-oxidoreductase (EC 1.1.1.136), encoded by mmp0353.
- NAD + UDP-N-acetyl-D-glucosaminouronate <=> NADH + H2 + UDP-2-acetamido-2-deoxy-3-oxo-glucuronate[c0] in the cytosol. UDP-GlcNAcA:NAD+ oxidoreductase, encoded by mmp0352.
- L-Glutamate + UDP-2-acetamido-2-deoxy-3-oxo-glucuronate[c0] <=> 2-Oxoglutarate + UDP-2-acetamido-3-amino-2,3-dideoxy-glucuronate[c0] in the cytosol. UDP-GlcNAC(3keto)A aminase, encoded by mmp0351.
- Acetyl-CoA + UDP-2-acetamido-3-amino-2,3-dideoxy-glucuronate[c0] <=> H+ + CoA + UDP-2,3-diacetamido-2,3-dideoxy-glucuronate[c0] in the cytosol. UDP-GlcNAc(3NH2)A N-acetylase, encoded by mmp0350.
- UDP-2,3-diacetamido-2,3-dideoxy-glucuronate[c0] <=> UDP-2,3-diacetamido-2,3-dideoxy-mannuronate[c0] in the cytosol. UDP-GlcNAc(3NAc)A epimerase, encoded by mmp0357.
- H2O + L-Glutamine + UDP-2,3-diacetamido-2,3-dideoxy-mannuronate[c0] <=> L-Glutamate + UDP-3-acetamido-2,3-diaminomannuronate[c0] in the cytosol. UDP-ManNAcA aminotransferase, encoded by mmp1081 and mmp1082 and mmp1083.
- UDP-3-acetamido-2,3-diaminomannuronate[c0] + Lipid_disaccharide[c0] <=> Lipid_trisaccharide[c0] in the cytosol. ManNAc3NAmA glycosyltransferase, encoded by mmp1080.
- NDP-2-acetamino-2,4-dideoxy-5-O-methyl-hexos-5-ulo-1,5-pyranose[c0] + Lipid_trisaccharide[c0] <=> Lipid_tetrasaccharide[c0] in the cytosol. NDP-2-acetamino-2,4-dideoxy-5-O-methyl-hexos-5-ulo-1,5-pyranose glycosyltransferase, encoded by mmp1088.
- L-Threonine + Lipid_tetrasaccharide[c0] <=> Lipid tetrasaccharide Thr[c0] in the cytosol. Tetrasaccharide oligosaccharyltransferase, encoded by mmp1084.
- UDP-2,3-diacetamido-2,3-dideoxy-glucuronate[c0] + Lipid_monosaccharide[c0] <=> Lipid_disaccharide[c0] in the cytosol. GlcNAc3NAcA glycosyltransferase, encoded by mmp1079.
- NDP-2-acetamino-2,4-dideoxy-5-O-methyl-hexos-5-ulo-1,5-pyranose[c0] <=> NDP-(5S)-2-acetamido-2,4-dideoxy-5-O-methyl-alpha-L-erythro-hexos-5-ulo-1,5-pyranose[c0] in the cytosol. NDP-2-acetamino-2,4-dideoxy-5-O-methyl-hexos-5-ulo-1,5-pyranose methyltransferase, encoded by mmp1085.
- Lipid tetrasaccharide Thr[e0] + Flagellin[e0] <=> Archaellin[e0] in the extracellular. Tetrasaccharide oligosaccharyltransferase, encoded by mmp1424.
- UDP-N-acetyl-D-galactosamine + Membrane_lipid[c0] <=> Lipid_monosaccharide[c0] in the cytosol. GalNAc glycosyltransferase, no gene assigned.